264636.0 (lanl/friendlyNets): Sulfur metabolism
Organism: Acholeplasma hippikon
3 reactions and 1 gene.
The model file names no subsystems; reactions are grouped by the subsystem or pathway that their identifiers have in BiGG, VMH, KEGG or MetaCyc, so a group may be only a fragment of its pathway.

1. adenosine 3',5'-bisphosphate,sulfite:oxidized-thioredoxin oxidoreductase (3'-phosphoadenosine-5'-phosphosulfate -forming), EC 1.8.4.8
   3-phosphoadenylylsulfate + trdrd → Sulfite + Adenosine 3-5-bisphosphate + H+ + trdox  (cytosol)
   Genes: VEU82502.1

2. hydrogen-sulfide:NADP+ oxidoreductase, EC 1.8.1.2, 1.8.2.2
   3 H2O + 3 NADP + H2S → 3 NADPH + 3 H+ + Sulfite  (cytosol)

3. rxn40040_c0
   5 H2O + 8 Cytochrome c3+ + H2S2O3 → 2 Sulfate + 11 H+ + 8 Cytochrome c2+  (cytosol)